AGORA2 Escherichia coli PA7, a genome-scale metabolic model of Escherichia coli PA7: subsystems with one or two reactions

Carbon fixation pathways in prokaryotes
- 3-hydroxypropanoyl-CoA(4-) <=> H2O + acryloyl-CoA(4-) in the cytosol. 3-Hydroxypropionyl-CoA hydro-lyase, encoded by ECPA7_RS00230 or ECPA7_RS07640.

Benzoate degradation
- CoA + 3-Oxoadipyl-CoA => Acetyl-CoA + Succinyl-CoA in the cytosol. 3-oxoadipyl-CoA thiolase (EC 2.3.1.174), no gene assigned.

Aminobenzoate degradation
- 4-nitrophenyl phosphate(2-) + H2O => H+ + phosphate + 4-Hydroxynitrobenzene, p-Nitrophenol in the cytosol. 4-Nitrophenyl phosphate phosphohydrolase (EC 3.1.3.1, 3.1.3.2, 3.1.3.41), encoded by ECPA7_RS20715.
- Benzamide + H2O => benzoate + Ammonium in the cytosol. Acylamide aminohydrolase (EC 3.5.1.4), encoded by ECPA7_RS21535.

Beta-alanine metabolism
- 4-Aminobutanal + H2O + NAD+ => 4-Aminobutanoate + 2 H+ + NADH in the cytosol. Aminobutyraldehyde Dehydrogenase (EC 1.2.1.-, 1.2.1.19, 1.2.1.3), encoded by ECPA7_RS13315.
- L-aspartate + H+ => beta-alanine + CO2 in the cytosol. Aspartate 1-Decarboxylase (EC 4.1.1.11, 4.1.1.15), encoded by 1005491.3.998.peg.

Transport, extracellular
- Benzamide [extracellular space] <=> Benzamide [periplasm]. Benzamide diffusion extracellular to periplasm, no gene assigned.

Biosynthesis of siderophore group nonribosomal peptides
- H2O + Isochorismate => 2,3-Dihydro-2,3-dihydroxybenzoate + Pyruvate in the cytosol. isochorismatase (EC 3.3.2.1), encoded by ECPA7_RS19720.
- 2,3-Dihydro-2,3-dihydroxybenzoate + NAD+ <=> 2,3-Dihydroxybenzoate + H+ + NADH in the cytosol. 2,3-dihydro-2,3-dihydroxybenzoate dehydrogenase (EC 1.3.1.28), encoded by ECPA7_RS19715.

Nucleotide sugar metabolism
- dTTP + D-Glucose 1-phosphate + H+ => dTDP-glucose(2-) + Diphosphate in the cytosol. Glucose-1-Phosphate Thymidylyltransferase (EC 2.7.7.24), encoded by ECPA7_RS00510.
- dTDP-glucose(2-) => dTDP-4-dehydro-6-deoxy-alpha-D-glucose(2-) + H2O in the cytosol. DTDPglucose 4, 6-Dehydratase (EC 4.2.1.46), encoded by ECPA7_RS00515.

Heparan sulfate degradation
- H2O + Lactulose => D-Fructose + D-Galactose in the cytosol. B-galactosidase (Lactulose), encoded by 1005491.3.1272_12.peg or 1005491.3.5113_12.peg.

tRNA Charging
- L-Glutamyl-tRNA(Glu) + H+ + NADPH => L-Glutamate 1-semialdehyde + NADP+ + tRNA (Glu) in the cytosol. glutamyl-tRNA reductase (EC 1.2.1.70), encoded by ECPA7_RS14750.
- ATP + L-glutamate + tRNA (Glu) => AMP + L-Glutamyl-tRNA(Glu) + Diphosphate in the cytosol. Glutamyl-tRNA synthetase (EC 6.1.1.17), encoded by ECPA7_RS07365.

Miscellaneous
- CO2 + H2O <=> H+ + Bicarbonate in the cytosol. Carboxylic Acid Dissociation (EC 4.2.1.1), encoded by ECPA7_RS20925 or ECPA7_RS22120.

Squalene and cholesterol synthesis
- Isopentenyl diphosphate <=> Dimethylallyl diphosphate in the cytosol. Isopentenyl-Diphosphate D-Isomerase (EC 5.3.3.2), encoded by ECPA7_RS05120.

Oxidative phosphorylation
- H2O + Diphosphate => H+ + 2 phosphate in the cytosol. Inorganic Diphosphatase (EC 3.6.1.1), encoded by ECPA7_RS23520.

Lipoate metabolism
- ATP + Lipoate <=> lipoyl-AMP(1-) + Diphosphate in the cytosol. RE1944 (EC 2.3.1.65), encoded by ECPA7_RS33075.

Selenoamino acid metabolism
- ATP + H2O + Selenide => AMP + phosphate + Selenophosphate in the cytosol. Selenophosphate Synthase (EC 2.7.9.3), encoded by ECPA7_RS11535.

Naphthalene degradation
- Naphthyl-2-methyl-succinic acid + Succinyl-CoA <=> Naphthyl-2-methyl-succinyl-CoA + Succinate in the cytosol. Acetyl-CoA:acetoacetyl-CoA transferase, alpha subunit (EC 2.8.3.8) (EC 2.8.3.-), encoded by ECPA7_RS11885 and ECPA7_RS11885.